Purine synthesis in Acinetobacter lwoffii NIPH 478
Subsystem of AGORA2 Acinetobacter lwoffii NIPH 478, a genome-scale metabolic model of Acinetobacter lwoffii NIPH 478, version 2.01. It holds 12 reactions and 14 genes.

1. adenylsuccinate lyase (ADSL1r), EC 4.3.2.2
   N6-(1,2-Dicarboxyethyl)-AMP <=> AMP + Fumarate  (cytosol)
   Genes: (F923_RS07620 or WP_005107370.1) or (WP_005107370.1 or F923_RS07620)

2. adenylosuccinate lyase (ADSL2r), EC 4.3.2.2
   (S)-2-[5-Amino-1-(5-phospho-D-ribosyl)imidazole-4-carboxamido]succinate <=> 5-Amino-1-(5-Phospho-D-ribosyl)imidazole-4-carboxamide + Fumarate  (cytosol)
   Genes: (WP_005107370.1 or F923_RS07620) or (F923_RS07620 or WP_005107370.1)

3. Phosphoribosylaminoimidazolecarboxamide Formyltransferase (AICART), EC 2.1.2.3
   10-Formyltetrahydrofolate + 5-Amino-1-(5-Phospho-D-ribosyl)imidazole-4-carboxamide <=> 5-Formamido-1-(5-phospho-D-ribosyl)imidazole-4-carboxamide + 5,6,7,8-Tetrahydrofolate  (cytosol)
   Genes: 1217668.3.1340_12.peg

4. IMP Cyclohydrolase (IMPC), EC 2.1.2.3, 3.5.4.10
   H2O + IMP <=> 5-Formamido-1-(5-phospho-D-ribosyl)imidazole-4-carboxamide  (cytosol)
   Genes: 1217668.3.1340_12.peg

5. Glutamine Phosphoribosyldiphosphate Amidotransferase (GLUPRT), EC 2.4.2.14
   L-glutamine + H2O + 5-Phospho-alpha-D-ribose 1-diphosphate => L-glutamate + Diphosphate + 5-Phospho-beta-D-ribosylamine  (cytosol)
   Genes: 1217668.3.1431.peg

6. phosphoribosylglycinamide synthetase (PRAGS), EC 6.3.4.13
   ATP + Glycine + 5-Phospho-beta-D-ribosylamine => ADP + N1-(5-Phospho-D-ribosyl)glycinamide + H+ + phosphate  (cytosol)
   Genes: 1217668.3.1341.peg

7. phosphoribosylglycinamide formyltransferase, irreversible (GARFTi), EC 2.1.2.2
   10-Formyltetrahydrofolate + N1-(5-Phospho-D-ribosyl)glycinamide => N2-Formyl-N1-(5-phospho-D-ribosyl)glycinamide + H+ + 5,6,7,8-Tetrahydrofolate  (cytosol)
   Genes: 1217668.3.537_3.peg or 1217668.3.704_4.peg

8. Phosphoribosylformylglycinamidine Synthase (PRFGS), EC 6.3.5.3
   ATP + N2-Formyl-N1-(5-phospho-D-ribosyl)glycinamide + L-glutamine + H2O => ADP + 2-(Formamido)-N1-(5-phospho-D-ribosyl)acetamidine + L-glutamate + H+ + phosphate  (cytosol)
   Genes: 1217668.3.564_5_6.peg or 1217668.3.564_5_6.peg

9. phosphoribosylaminoimidazole synthase (PRAIS), EC 6.3.3.1
   ATP + 2-(Formamido)-N1-(5-phospho-D-ribosyl)acetamidine => ADP + 5-amino-1-(5-phospho-D-ribosyl)imidazole + 2 H+ + phosphate  (cytosol)
   Genes: 1217668.3.538_8.peg

10. Phosphoribosylaminoimidazole carboxylase (AIRC4), EC 4.1.1.21
   5-amino-1-(5-phospho-D-ribosyl)imidazole + ATP + Bicarbonate => 5-amino-1-(5-phospho-D-ribosyl)imidazole-4-carboxylate + ADP + H+ + phosphate  (cytosol)
   Genes: 1217668.3.2494_9.peg or 1217668.3.2495_22.peg

11. phosphoribosylaminoimidazolesuccinocarboxamide synthase (PRASCSi), EC 6.3.2.6
   5-amino-1-(5-phospho-D-ribosyl)imidazole-4-carboxylate + L-aspartate + ATP => (S)-2-[5-Amino-1-(5-phospho-D-ribosyl)imidazole-4-carboxamido]succinate + ADP + H+ + phosphate  (cytosol)
   Genes: 1217668.3.2452_10.peg

12. GAR transformylase-T (GART), EC 2.1.2.-
   ATP + Formate + N1-(5-Phospho-D-ribosyl)glycinamide => ADP + N2-Formyl-N1-(5-phospho-D-ribosyl)glycinamide + H+ + phosphate  (cytosol)
   Genes: F923_RS03550 or WP_004645529.1